Path2Models BMID000000142405: Novobiocin biosynthesis
Organism: Anabaena cylindrica (strain ATCC 27899 / PCC 7122)
1 reaction and 2 genes.
The model assigns no subsystems; reactions are grouped by the KEGG pathway of their KEGG reaction, so a group may be only a fragment of its pathway. Arrows are two-way because the pipeline did not curate directions.

- 2-oxoglutarate + L-tyrosine zwitterion ⇌ 3-(4-hydroxyphenyl)pyruvate + L-glutamate in the intracellular. L-tyrosine:2-oxoglutarate aminotransferase (EC 2.6.1.1, 2.6.1.5, 2.6.1.57, 2.6.1.9), encoded by Anacy_2354 or Anacy_5527.